One subsystem of FastCoreTest (opencobra/cobratoolbox), a genome-scale metabolic model of Homo sapiens: 15 reactions and 20 genes.

1. L-alanine transaminase, EC 2.6.1.2
   2-Oxoglutarate + L-alanine ⇌ pyruvate + L-glutamate(1-)  (cytosol)
   Genes: (GPT) or (GPT2)
   Evidence: PMID 11863375

2. glutamine synthetase, EC 6.3.1.2
   Ammonium + ATP + L-glutamate(1-) → ADP + H+ + phosphate + L-glutamine  (cytosol)
   Genes: (GLUL) or (LGSN)

3. Glutamate Decarboxylase, EC 4.1.1.15
   H+ + L-glutamate(1-) → CO2 + 4-Aminobutanoate  (cytosol)
   Genes: (GAD1) or (GAD2) or (GAD1)
   Evidence: PMID 1924293, 8088791
   Note: JLR- added h to balance

4. carbamoyl-phosphate synthase (ammonia) (mitochondria, EC 6.3.4.16
   2 ATP + Bicarbonate + Ammonium → 2 H+ + 2 ADP + phosphate + Carbamoyl phosphate  (mitochondrion)
   Genes: (CPS1) or (CPS1)
   Evidence: PMID 10347186, 12853138

5. glutaminase (mitochondrial), EC 3.5.1.2
   H2O + L-glutamine → L-glutamate(1-) + Ammonium  (mitochondrion)
   Genes: (GLS) or (GLS2) or (GLS2)
   Evidence: PMID 10719215, 12579526

6. 4-aminobutyrate transaminase, reversible (mitochondrial), EC 2.6.19.4
   2-Oxoglutarate + 4-Aminobutanoate ⇌ L-glutamate(1-) + Succinic semialdehyde  (mitochondrion)
   Genes: (ABAT) or (ABAT)
   Evidence: PMID 10407778, 7721088

7. glutamate dehydrogenase (NAD) (mitochondrial), EC 1.4.1.3
   H2O + NAD+ + L-glutamate(1-) ⇌ H+ + 2-Oxoglutarate + NADH + Ammonium  (mitochondrion)
   Genes: (GLUD2) or (GLUD1)
   Evidence: PMID 12324473, 3368458

8. glutamate dehydrogenase (NADP), mitochondrial, EC 1.4.1.4
   H2O + NADP+ + L-glutamate(1-) ⇌ H+ + NADPH + 2-Oxoglutarate + Ammonium  (mitochondrion)
   Genes: (GLUD2) or (GLUD1)
   Evidence: PMID 12324473, 3368458

9. Succinate-semialdehyde:NAD+ oxidoreductase Glutamate metabolism / Tyrosine metabolism / Butanoate metabolism EC:1.2.1.24 EC:1.2.1.16
   H2O + NAD+ + Succinic semialdehyde ⇌ 2 H+ + NADH + Succinate  (mitochondrion)
   Genes: ALDH5A1
   Evidence: PMID 3190233, 656447, 7616245, 7814412

10. Succinate-semialdehyde:NADP+ oxidoreductase Glutamate metabolism / Tyrosine metabolism / Butanoate metabolism EC:1.2.1.16
   H2O + NADP+ + Succinic semialdehyde → 2 H+ + NADPH + Succinate  (mitochondrion)
   Evidence: PMID 4066712, 7814412

11. glutathione oxidoreductase, EC 1.8.1.7
   H+ + NADPH + Oxidized glutathione → NADP+ + 2 Reduced glutathione  (cytosol)
   Genes: GSR
   Evidence: PMID 10708558
   Note: NCD, TV This EC (1.6.4.2) is obsolete.  The new EC is 1.8.1.7. http://www.genome.ad.jp/dbget-bin/www_bget?ec:1.6.4.2

12. glutathione oxidoreductase, EC 1.8.1.7
   H+ + NADPH + Oxidized glutathione → NADP+ + 2 Reduced glutathione  (mitochondrion)
   Genes: GSR
   Evidence: PMID 10708558, 15149466
   Note: NCD, TV This EC (1.6.4.2) is obsolete.  The new EC is 1.8.1.7. http://www.genome.ad.jp/dbget-bin/www_bget?ec:1.6.4.2

13. 1-pyrroline-5-carboxylate dehydrogenase, mitochondrial, EC 1.5.1.12
   2 H2O + NAD+ + 1-Pyrroline-5-carboxylate → H+ + NADH + L-glutamate(1-)  (mitochondrion)
   Genes: (ALDH4A1) or (ALDH4A1)
   Evidence: PMID 8621661, 9700195

14. 4-Aminobutyraldehyde:NAD+ oxidoreductase Urea cycle and metabolism of amino groups EC:1.2.1.3
   H2O + NADP+ + 4-Aminobutanal ⇌ 2 H+ + NADPH + 4-Aminobutanoate  (mitochondrion)
   Genes: ALDH3A2 or ALDH2 or ALDH1B1 or ALDH9A1 or ALDH7A1
   Evidence: PMID 10467734, 11790142, 4817964, 8155713, 8645224, 8786138

15. 4-aminobutanal:NAD+ 1-oxidoreductase; 4-aminobutyraldehyde:NAD+ oxidoreductase Urea cycle and metabolism of amino groups / beta-Alanine metabolism EC:1.2.1.3 EC:1.2.1.19
   H2O + NAD+ + 4-Aminobutanal ⇌ 2 H+ + NADH + 4-Aminobutanoate  (mitochondrion)
   Genes: ALDH3A2 or ALDH2 or ALDH1B1 or ALDH9A1 or ALDH7A1
   Evidence: PMID 2925663, 8155713, 8269919, 8786138, 9417993

Genes: ABAT, GPT, GPT2, CPS1, GLUL, LGSN, GAD1, GAD2, GLUD2, GLUD1, GLS, GLS2, GSR, ALDH4A1, ALDH5A1, ALDH3A2, ALDH2, ALDH1B1, ALDH9A1, ALDH7A1

Subsystem: Glutamate metabolism